# Cardiolipin Biosynthesis CL(20:3(11Z,14Z,17Z)/16:1(9Z)/16:1(9Z)/20:2(11Z,14Z)) (SMP0236229)

Organism: Homo sapiens
Category: Metabolite Pathway / Metabolic

## Description
Cardiolipin (CL) is an important component of the inner mitochondrial membrane where it constitutes about 20% of the total lipid composition. It is essential for the optimal function of numerous enzymes that are involved in mitochondrial energy metabolism (Wikipedia). Cardiolipin biosynthesis occurs mainly in the mitochondria, but there also exists an alternative synthesis route for CDP-diacylglycerol that takes place in the endoplasmic reticulum. This second route may supplement this pathway. All membrane-localized enzymes are coloured dark green in the image. First, dihydroxyacetone phosphate (or glycerone phosphate) from glycolysis is used by the cytosolic enzyme glycerol-3-phosphate dehydrogenase [NAD(+)] to synthesize sn-glycerol 3-phosphate. Second, the mitochondrial outer membrane enzyme glycerol-3-phosphate acyltransferase esterifies an acyl-group to the sn-1 position of sn-glycerol 3-phosphate to form 1-acyl-sn-glycerol 3-phosphate (lysophosphatidic acid or LPA). Third, the enzyme 1-acyl-sn-glycerol-3-phosphate acyltransferase converts LPA into phosphatidic acid (PA or 1,2-diacyl-sn-glycerol 3-phosphate) by esterifying an acyl-group to the sn-2 position of the glycerol backbone. PA is then transferred to the inner mitochondrial membrane to continue cardiolipin synthesis. Fourth, magnesium-dependent phosphatidate cytidylyltransferase catalyzes the conversion of PA into CDP-diacylglycerol. Fifth, CDP-diacylglycerol--glycerol-3-phosphate 3-phosphatidyltransferase synthesizes phosphatidylglycerophosphate (PGP). Sixth, phosphatidylglycerophosphatase and protein-tyrosine phosphatase dephosphorylates PGP to form phosphatidylglycerol (PG). Last, cardiolipin synthase catalyzes the synthesis of cardiolipin by transferring a phosphatidyl group from a second CDP-diacylglycerol to PG. It requires a divalent metal cation cofactor.

## Proteins
Glycerol-3-phosphate dehydrogenase [NAD(+)], cytoplasmic (GPD1, P21695); 1-Acyl-sn-glycerol-3-phosphate acyltransferase epsilon (AGPAT5, Q9NUQ2); Phosphatidate cytidylyltransferase 2 (CDS2, O95674); CDP-diacylglycerol--glycerol-3-phosphate 3-phosphatidyltransferase, mitochondrial (PGS1, Q32NB8); Phosphatidylglycerophosphatase and protein-tyrosine phosphatase 1 (PTPMT1, Q8WUK0); Cardiolipin synthase (CRLS1, Q9UJA2); Glycerol-3-phosphate acyltransferase

## Genes in the diagram
GPAM

## Metabolites
Coenzyme A; Cytidine monophosphate; Cytidine triphosphate; Dihydroxyacetone phosphate; Eicosatrienoyl-CoA; Glycerol 3-phosphate; Hydrogen Ion; NAD; NADH; Palmitoleyl-CoA; PG(16:0/16:0); Phosphate; Pyrophosphate; Water

## Reactions among these elements
1. Dihydroxyacetone phosphate + NADH => Glycerol 3-phosphate + NAD; enzyme: Glycerol-3-phosphate dehydrogenase [NAD(+)], cytoplasmic (GPD1)

## References
PMID 16678169, PMID 21173190, PMID 22409430, PMID 18238778, PMID 16460752, PMID 24549054, PMID 7772607, PMID 14702039, PMID 17974005